One subsystem of Path2Models BMID000000142253, a genome-scale metabolic model of Listeria monocytogenes La111: 1 reaction and 1 gene.
The model assigns no subsystems; reactions are grouped by the KEGG pathway of their KEGG reaction, so a group may be only a fragment of its pathway. Arrows are two-way because the pipeline did not curate directions.

1. (1S,2R)-1-C-(indol-3-yl)glycerol 3-phosphate D-glyceraldehyde-3-phosphate-lyase, EC 4.1.2.8, 4.2.1.20
   indole + D-glyceraldehyde 3-phosphate <=> (1S,2R)-1-C-(indol-3-yl)glycerol 3-phosphate(2-)  (intracellular)
   Genes: BN418_1918

Subsystem: Benzoxazinoid biosynthesis